One subsystem of AGORA2 Salmonella enterica subsp enterica serovar Agona str 04 O 05, a genome-scale metabolic model of Salmonella enterica subsp enterica serovar Agona str 04 O 05, version 2.01: 4 reactions and 6 genes.

reaction | equation | compartment | EC | gene rule | PMID
Adenine Phosphoribosyltransferase | Adenine + 5-Phospho-alpha-D-ribose 1-diphosphate -> AMP + Diphosphate | cytosol | 2.4.2.7, 2.4.2.8 | SA04_RS25595 or WP_000127350.1 | -
Guanine Phosphoribosyltransferase | Guanine + 5-Phospho-alpha-D-ribose 1-diphosphate -> GMP + Diphosphate | cytosol | 2.4.2.22, 2.4.2.7, 2.4.2.8 | SA04_RS25880 or SA04_RS24710 | -
Hypoxanthine Phosphoribosyltransferase (Hypoxanthine) | Hypoxanthine + 5-Phospho-alpha-D-ribose 1-diphosphate -> IMP + Diphosphate | cytosol | 2.4.2.8 | SA04_RS25880 | -
uracil phosphoribosyltransferase | 5-Phospho-alpha-D-ribose 1-diphosphate + uracil -> Diphosphate + UMP | cytosol | 2.4.2.9 | (WP_000706208.1 or SA04_RS14005) and unknown gene | -

Genes: SA04_RS25595, WP_000127350.1, SA04_RS25880, SA04_RS24710, WP_000706208.1, SA04_RS14005

Subsystem: Nucleotide salvage pathway